Results_151006_Aerobic_0.25_iMM904_NADcorrected_1127_FTHFLm_Rintala_Aerobic_g_m_n_c (tlawrence3/Tasmanian-Devil): Fatty acid biosynthesis
Organism: Saccharomyces cerevisiae S288C
8 reactions and 9 genes.
The model file names no subsystems; reactions are grouped by the subsystem or pathway that their identifiers have in BiGG, VMH, KEGG or MetaCyc, so a group may be only a fragment of its pathway.

reaction | equation | compartment | EC | gene rule | PMID
Acetyl CoA ACP transacylase | Acetyl_CoA ⇌ Acetyl_ACP + Coenzyme_A | mitochondrion | 2.3.1.-, 2.3.1.179, 2.3.1.180 | ACP1 [YKL192C] and CEM1 [YER061C] and HTD2 [YHR067W] and MCT1 [YOR221C] and ETR1 [YBR026C] and OAR1 [YKL055C] | -
Fatty acyl ACP synthase  n C80ACP   mitochondrial  lumped reaction | Acetyl_ACP + 3 Malonyl acyl carrier protein → 3 CO2 + Octanoyl ACP n C80ACP | mitochondrion | - | ACP1 [YKL192C] and CEM1 [YER061C] and HTD2 [YHR067W] and MCT1 [YOR221C] and ETR1 [YBR026C] and OAR1 [YKL055C] | -
Fatty acyl ACP synthase  n C100ACP   mitochondrial | Malonyl acyl carrier protein + Octanoyl ACP n C80ACP → CO2 + Decanoyl ACP n C100ACP | mitochondrion | - | ACP1 [YKL192C] and CEM1 [YER061C] and HTD2 [YHR067W] and MCT1 [YOR221C] and ETR1 [YBR026C] and OAR1 [YKL055C] | -
Fatty acyl ACP synthase  n C120ACP   mitochondrial | Decanoyl ACP n C100ACP + Malonyl acyl carrier protein → CO2 + Dodecanoyl ACP n C120ACP | mitochondrion | - | ACP1 [YKL192C] and CEM1 [YER061C] and HTD2 [YHR067W] and MCT1 [YOR221C] and ETR1 [YBR026C] and OAR1 [YKL055C] | -
Fatty acyl ACP synthase  n C140ACP   mitochondrial | Dodecanoyl ACP n C120ACP + Malonyl acyl carrier protein → CO2 + Myristoyl ACP n C140ACP | mitochondrion | - | ACP1 [YKL192C] and CEM1 [YER061C] and HTD2 [YHR067W] and MCT1 [YOR221C] and ETR1 [YBR026C] and OAR1 [YKL055C] | -
Fatty acyl ACP synthase  n C160ACP   mitochondrial | Malonyl acyl carrier protein + Myristoyl ACP n C140ACP → CO2 + Palmitoyl ACP n C160ACP | mitochondrion | - | ACP1 [YKL192C] and CEM1 [YER061C] and HTD2 [YHR067W] and MCT1 [YOR221C] and ETR1 [YBR026C] and OAR1 [YKL055C] | -
Oleoyl CoA desaturase  n C181CoA   n C182CoA | Octadecenoyl CoA n C181CoA → Octadecynoyl CoA n C182CoA | cytosol | - | - | -
Fatty acid  CoA ligase  octadecynoate | Coenzyme_A + octadecadienoate n C182 ⇌ Octadecynoyl CoA n C182CoA | cytosol | - | FAA1 [YOR317W] or FAA4 [YMR246W] or FAA3 [YIL009W] | -

Genes: ACP1, CEM1, HTD2, MCT1, ETR1, OAR1, FAA1, FAA4, FAA3